315405.105 (emmamglass/ProbioticsAndWomensHealth), a genome-scale metabolic model of Streptococcus gallolyticus: subsystems with one or two reactions
The model file names no subsystems; reactions are grouped by the subsystem or pathway that their identifiers have in BiGG, VMH, KEGG or MetaCyc, so a group may be only a fragment of its pathway.
Gene identifiers with a prefix, such as sgt:SGGB_0908, appear to be sequence matches in KEGG and can belong to other species.

1. glutarate-semialdehyde:NAD+ oxidoreductase, EC 1.2.1.20
   NAD + 5-Oxopentanoate + H2O <-> Glutarate + NADH + 2 H+  (cytosol)
   Genes: sgt:SGGB_0908
Subsystem: Lysine degradation

1. FMNH2:NAD+ oxidoreductase, EC 1.5.1.-, 1.5.1.29, 1.5.1.39
   FMNH2 + NAD <-> NADH + FMN + H+  (cytosol)
   Genes: lga:LGAS_1750
Subsystem: Butirosin and neomycin biosynthesis

1. Acetate Kinase (Ec:2.7.2.1), EC 2.7.2.15
   Acetate + ATP <-> Acetylphosphate + ADP  (cytosol)
   Genes: sgg:SGGBAA2069_c01130 or achr:C2U31_11105
2. Acetyl-Coa:Phosphate Acetyltransferase, EC 2.3.1.8
   Phosphate + Acetyl-CoA <-> CoA + Acetylphosphate  (cytosol)
   Genes: sga:GALLO_1018
Subsystem: Taurine and hypotaurine metabolism

1. Glutathione: 15-HPETE oxidoreductase, EC 1.11.1.9
   2 GSH + 15(S)-HPETE -> Oxidized glutathione + 15(S)-HETE + H2O  (cytosol)
   Genes: sga:GALLO_1517
2. Glutathione: 5-HPETE oxidoreductase, EC 1.11.1.9
   5(S)-HPETE + 2 GSH -> 5-HETE + H2O + Oxidized glutathione  (cytosol)
   Genes: sga:GALLO_1517
Subsystem: Arachidonic acid metabolism

1. ATP:molybdopterin adenylyltransferase, EC 2.7.7.75
   Molybdopterin + ATP <-> 5'-O-{[({[(5aR,8R,9aR)-2-amino-4-oxo-6-sulfanyl-7-sulfido-3,5,5a,8,9a,10-hexahydro-4H-pyrano[3,2-g]pteridin-8-yl]methoxy}phosphinato)oxy]phosphinato}adenosine + PPi  (cytosol)
   Genes: rpne:NCTC8284_03738
2. Adenylyl-Molybdopterin:Molybdate Molybdate Transferase (Amp-Forming), EC 2.10.1.1
   Molybdate + H+ + 5'-O-{[({[(5aR,8R,9aR)-2-amino-4-oxo-6-sulfanyl-7-sulfido-3,5,5a,8,9a,10-hexahydro-4H-pyrano[3,2-g]pteridin-8-yl]methoxy}phosphinato)oxy]phosphinato}adenosine <-> Mo-molybdopterin + H2O + AMP  (cytosol)
   Genes: aai:AARI_04680 or iva:Isova_2221
Subsystem: molybdenum cofactor biosynthesis

1. Udp-N-Acetyl-D-Glucosamine:Undecaprenyl-Phosphate N-Acetyl-D-Glucosamine Phosphotransferase, EC 2.7.8.33
   Undecaprenylphosphate + UDP-N-acetylglucosamine <-> Undecaprenyl diphospho N-acetyl-glucosamine + UMP  (cytosol)
   Genes: sga:GALLO_0317
Subsystem: enterobacterial common antigen biosynthesis

1. Glu-Trna(Gln):L-Glutamine Amido-Ligase(Adp-Forming), EC 6.3.5.7
   Glu-tRNA(Gln) + H2O + ATP + L-Glutamine <-> Gln-tRNA(Gln) + ADP + Phosphate + L-Glutamate + H+  (cytosol)
   Genes: sga:GALLO_1872 or sgt:SGGB_1857 or sga:GALLO_1874
2. Asp-tRNA(Asn):L-glutamine amido-ligase (ADP-forming), EC 6.3.5.6
   Asn-tRNA(Asn) + ADP + Phosphate + L-Glutamate + 2 H+ <-> Asp-tRNA(Asn) + H2O + ATP + L-Glutamine  (cytosol)
   Genes: sga:GALLO_1872 or sgt:SGGB_1857 or sga:GALLO_1874
Subsystem: Aminoacyl-tRNA biosynthesis

1. rxn07573, EC 1.1.1.-
   3-Oxostearoyl-CoA + NADPH + H+ <-> 3-Hydroxystearoyl-CoA + NADP  (cytosol)
   Genes: sga:GALLO_1725 or sga:GALLO_0339 or taj:C1A40_12645
Subsystem: Biosynthesis of unsaturated fatty acids

1. rxn07486, EC 2.7.1.69
   L-Ascorbate + Protein N-pros-phosphohistidine <-> L-Ascorbate 6-phosphate + Protein histidine  (cytosol)
   Genes: adc:FOC79_05775 or sga:GALLO_2125 or vpn:A21D_03954 or sga:GALLO_2127 or pih:UB51_09680 or sga:GALLO_2126
2. L-ascorbate 6-phosphate lactonase, EC 3.1.1.-
   H2O + L-Ascorbate 6-phosphate <-> 3-keto-L-gulonate-6-phosphate  (cytosol)
   Genes: sga:GALLO_2113
Subsystem: Ascorbate and aldarate metabolism

1. 5-fluoromuconolactone lactonohydrolase, EC 3.1.1.45
   5-Fluoromuconolactone + H2O <-> F- + 2 H+ + Maleylacetate  (cytosol)
   Genes: lgl:AO203_08880 or llu:AKJ09_01258
2. 4-fluoromuconolactone lactonohydrolase, EC 3.1.1.45
   4-Fluoromuconolactone + H2O <-> 2 H+ + F- + Maleylacetate  (cytosol)
   Genes: lgl:AO203_08880 or llu:AKJ09_01258
Subsystem: Fluorobenzoate degradation

1. Dienelactone Hydrolase, EC 3.1.1.45
   2-Chloro-5-methyl-cis-dienelactone + H2O <-> 2-Chloro-5-methylmaleylacetate + H+  (cytosol)
   Genes: lgl:AO203_08880 or llu:AKJ09_01258
2. Dienelactone Hydrolase, EC 3.1.1.45
   3-Chloro-2-methylmaleylacetate + H+ -> 3-Chloro-2-methyldienelactone + H2O  (cytosol)
   Genes: lgl:AO203_08880 or llu:AKJ09_01258
Subsystem: Toluene degradation

1. Dtdp-L-Mycarose:Demethyllactenocin 4'-O-Alpha-Mycarosyltransferase, EC 2.4.1.-
   dTDP-L-mycarose + Demethyllactenocin <-> dTDP + Demethylmacrocin  (cytosol)
   Genes: ag:AAD41824
Subsystem: Biosynthesis of 12-, 14- and 16-membered macrolides

1. Pyruvate Dehydrogenase, EC 1.2.1.-, 1.2.1.M10, 1.2.4.1
   NAD + CoA + Pyruvate <-> NADH + CO2 + Acetyl-CoA  (cytosol)
   Genes: pah:Poras_1362 or sgt:SGGB_0852 or sga:GALLO_0870 or sga:GALLO_0869 or sga:GALLO_0868
Subsystem: pyruvate fermentation to acetate and lactate I

1. 2-Oxoglutarate dehydrogenase complex, EC 1.2.1.M9, 1.2.4.2, 1.8.1.4
   NAD + CoA + 2-Oxoglutarate <-> NADH + CO2 + Succinyl-CoA  (cytosol)
   Genes: pah:Poras_1362 or sga:GALLO_0870
Subsystem: superpathway of cytosolic glycolysis (plants), pyruvate dehydrogenase and TCA cycle

1. 3-Ketolactose Hydrolase, EC 3.2.1.23
   3-Ketolactose + H2O <-> 3-Keto-beta-D-galactose + beta-D-Glucose  (cytosol)
   Genes: fpal:HYN49_04050 or bbf:BBB_0459
Subsystem: lactose degradation II

1. R06113, EC 3.2.1.122, 3.2.1.93
   H2O + Trehalose 6-phosphate <-> beta-D-Glucose + beta-D-Glucose 6-phosphate  (cytosol)
   Genes: sga:GALLO_2174
Subsystem: trehalose degradation I (low osmolarity)

1. Transketolase, Putative, EC 2.2.1.1
   D-fructose-6-phosphate + Glyceraldehyde3-phosphate <-> D-Xylulose5-phosphate + D-Erythrose4-phosphate  (cytosol)
   Genes: apv:Apar_0129 or sga:GALLO_2111 or sga:GALLO_0400
2. Sedoheptulose 1,7-Bisphosphate D-Glyceraldehyde-3-Phosphate-Lyase, EC 4.1.2.-, 4.1.2.13
   Glycerone-phosphate + D-Erythrose4-phosphate <-> Sedoheptulose 1,7-bisphosphate  (cytosol)
   Genes: sga:GALLO_0255
Subsystem: Carbon fixation in photosynthetic organisms

1. 4-amino-5-aminomethyl-2-methylpyrimidine aminohydrolase, EC 3.5.99.2
   NH3 + Toxopyrimidine -> (4-amino-2-methylpyrimidin-5-yl)methanaminium + H2O + H+  (cytosol)
   Genes: sga:GALLO_1181
Subsystem: base-degraded thiamine salvage

1. Probable Enoyl-Coa Hydratase/Isomerase, EC 4.2.1.-, 4.2.1.17, 4.2.1.55
   Crotonyl-CoA + H2O <-> (S)-3-Hydroxybutyryl-CoA  (cytosol)
   Genes: dex:HWD60_13890
2. primary_alcohol:NAD+ oxidoreductase, EC 1.1.1.1, 1.1.1.71
   1-Alcohol + NAD <-> RCHO + NADH + H+  (cytosol)
   Genes: bcz:BCE33L3221 or sga:GALLO_0220 or sga:GALLO_1932
Subsystem: Fatty Acid Degradation

1. Atech2, EC 4.2.1.119, 4.2.1.17, 4.2.1.55
   3-Hydroxybutanoyl-CoA <-> H2O + Crotonyl-CoA  (cytosol)
   Genes: dex:HWD60_13890
Subsystem: unsaturated, even numbered fatty acid beta-oxidation

1. Cephalosporin-C acetylhdrolase, EC 3.1.1.41
   Cephalosporin C + H2O <-> Deacetylcephalosporin C + Acetate + H+  (cytosol)
   Genes: sga:GALLO_0171
Subsystem: Penicillin and cephalosporin biosynthesis

1. Retinol Dehydrogenase, EC 1.1.1.1, 1.1.1.105
   Retinol + NAD <-> Retinal + NADH + H+  (cytosol)
   Genes: anp:FK178_02555 or bcz:BCE33L3221 or sga:GALLO_1932
Subsystem: Retinol metabolism

1. Phosphoenolpyruvate:glycerone phosphotransferase, EC 2.7.1.121
   Glycerone + Phosphoenolpyruvate -> Pyruvate + Glycerone-phosphate  (cytosol)
   Genes: cai:Caci_1098 or mpro:BJP34_00205
Subsystem: glycerol degradation V

1. Estrone 3-sulfate sulfohydrolase, EC 3.1.6.1, 3.1.6.2
   Estrone 3-sulfate + H2O -> Estrone + Sulfate + H+  (cytosol)
   Genes: vir:X953_15095
Subsystem: Steroid hormone biosynthesis

1. Hydroxymethylglutaryl Coa Synthase, Mitochondrial, EC 2.3.3.10, 4.1.3.5
   Acetoacetyl-CoA + H2O + Acetyl-CoA -> HMG-CoA + CoA + H+  (cytosol)
   Genes: sgg:SGGBAA2069_c12500
Subsystem: Synthesis and degradation of ketone bodies

1. 4-isopropenyl-7-methyloxepan-2-one lactonohydrolase, EC 3.1.1.83
   (4S,7R)-4-Isopropenyl-7-methyl-2-oxo-oxepanone + H2O -> (3S)-6-Hydroxy-3-isopropenyl-heptanoate + H+  (cytosol)
   Genes: lmoi:VV02_16325 or lmoi:VV02_08280
Subsystem: Limonene and pinene degradation

1. epsilon-Caprolactone lactonohydrolase, EC 3.1.1.-, 3.1.1.17
   2-Oxepanone + H2O -> 6-Hydroxyhexanoate + H+  (cytosol)
   Genes: lmoi:VV02_16325 or lmoi:VV02_08280
2. N-cyclohexylformamide hydro-lyase, EC 4.2.1.103
   N-Cyclohexylformamide + H+ <-> Cyclohexyl isocyanide + H2O  (cytosol)
   Genes: strs:SSAL8618_00965
Subsystem: Caprolactam degradation

1. Carbonic acid hydro-lyase, EC 4.2.1.1
   H+ + H2CO3 <-> H2O + CO2  (cytosol)
   Genes: alg:AQULUS_11450 or sga:GALLO_2086
Subsystem: cyanate degradation

1. acetyl-CoA:demethylphosphinothricin N-acetyltransferase, EC 2.3.1.-, 2.3.1.183
   Demethylphosphinothricin + Acetyl-CoA <-> N-Adpt + CoA + H+  (cytosol)
   Genes: sxi:SXIM_43020
Subsystem: Phosphonate and phosphinate metabolism

1. R09259
   3,5,7,9,11,13,15-Heptaoxo-hexadecanoyl-[acp] <-> 7,9,12-Octaketide intermediate 1  (cytosol)
   Genes: svi:Svir_33710
Subsystem: Biosynthesis of type II polyketide backbone

1. cis-3-Chloro-2-propene-1-ol:NAD+ oxidoreductase, EC 1.1.1.1
   cis-3-Chloro-2-propene-1-ol + NAD <-> cis-3-Chloroallyl aldehyde + NADH + H+  (cytosol)
   Genes: bcz:BCE33L3221 or sga:GALLO_0220 or sga:GALLO_1932
Subsystem: Chloroalkane and chloroalkene degradation

1. Alcohol:Nad+ Oxidoreductase, EC 1.1.1.1
   (2-Naphthyl)methanol + NAD <-> 2-Naphthaldehyde + NADH + H+  (cytosol)
   Genes: bcz:BCE33L3221 or sga:GALLO_0220 or sga:GALLO_1932
2. 1-Hydroxymethylnaphthalene:Nad+ Oxidoreductase, EC 1.1.1.1
   1-Naphthalenemethanol + NAD <-> 1-Naphthaldehyde + NADH + H+  (cytosol)
   Genes: bcz:BCE33L3221 or sga:GALLO_0220 or sga:GALLO_1932
Subsystem: Naphthalene degradation

1. N-Acetyl-D-galactosaminyl-(N-acetylneuraminyl)-D-galactosyl-D- glucosylceramide N-acetylhexosaminohydrolase, EC 3.2.1.52
   GM2 + H2O <-> N-Acetyl-beta-D-galactosamine + GM3  (cytosol)
   Genes: fgg:FSB75_00750 or agi:FSB73_02400
Subsystem: Glycosphingolipid biosynthesis - ganglio series

1. GDPmannose:dolichyl-phosphate O-beta-D-mannosyltransferase, EC 2.4.1.83
   Dolichyl phosphate + H+ + GDP-mannose <-> Dolichyl phosphate D-mannose + GDP  (cytosol)
   Genes: mag:amb1082 or fnu:FN1094
Subsystem: N-Glycan biosynthesis

1. 1-deoxy-1-imino-D-erythrose 4-phosphate synthase, EC 2.2.1.1
   Aminofructose 6-phosphate + ribose-5-phosphate <-> Iminoerythrose 4-phosphate + Sedoheptulose7-phosphate  (cytosol)
   Genes: apv:Apar_0129 or sga:GALLO_2111 or sga:GALLO_0400
Subsystem: Biosynthesis of ansamycins

1. O3-Acetyl-L-serine acetate-lyase (adding hydrogen sulfide), EC 2.5.1.47
   O-Acetyl-L-serine + Selenide <-> Acetate + Selenocysteine  (cytosol)
   Genes: sga:GALLO_0500
Subsystem: superpathway of seleno-compound metabolism

1. R07385, EC 3.1.4.4
   Plasmenylethanolamine + H2O <-> 2-Acyl-1-(1-alkenyl)-sn-glycero-3-phosphate + H+ + Aminoethanol  (cytosol)
   Genes: bot:CIT37_31250
Subsystem: Ether lipid metabolism

1. ATP:lipoate adenylyltransferase, EC 2.7.7.63
   (R)-Lipoic acid + ATP -> PPi + Lipoyl-AMP  (cytosol)
   Genes: sga:GALLO_0877
2. rxn07585, EC 2.7.7.63
   Lipoyl-AMP + Apoprotein <-> Protein N6-(lipoyl)lysine + AMP + 2 H+  (cytosol)
   Genes: sga:GALLO_0877
Subsystem: Lipoic acid metabolism

1. Nadh-Dependent Fumarate Reductase, EC 1.3.1.6
   NAD + Succinate <-> NADH + H+ + Fumarate  (cytosol)
   Genes: trd:THERU_02775
Subsystem: Carbon fixation pathways in prokaryotes

1. Isochorismate Pyruvate-Lyase (Salicylate-Forming), EC 4.2.99.21
   Isochorismate -> SALC + Pyruvate  (cytosol)
   Genes: nzo:SAMEA4504057_0515
Subsystem: Biosynthesis of siderophore group nonribosomal peptides

1. Udp-2,3-Bis(3-Hydroxytetradecanoyl)Glucosamine:2,3-Bis-(3-Hydroxytetradecanoyl)-Alpha-D-Glucosaminyl-1-Phosphate 2,3-Bis(3-Hydroxytetradecanoyl)-Glucosaminyltransferase, EC 2.4.1.182
   UDP-2,3-bis(3-hydroxytetradecanoyl)glucosamine + Lipid X <-> Lipid A disaccharide + UDP  (cytosol)
   Genes: bacc:BRDCF_p905
Subsystem: Lipopolysaccharide biosynthesis

1. SULFITE-REDUCTASE-FERREDOXIN-RXN, EC 1.8.7.1
   6 Oxidized-ferredoxins + 3 H2O + H2S <-> 6 Reduced-ferredoxins + 6 H+ + Sulfite  (cytosol)
Subsystem: assimilatory sulfate reduction II

1. RXN-9458.ce
   2 Fe2+ [extracellular] <-> 2 Fe2+ [cytosol]
Subsystem: iron reduction and absorption

1. L-Aspartate-4-Semialdehyde Hydro-Lyase (Adding Pyruvate And Cyclizing), EC 4.2.1.52
   Pyruvate + L-Aspartate4-semialdehyde -> Dihydrodipicolinate + 2 H2O + H+  (cytosol)
Subsystem: L-lysine biosynthesis I

1. rxn41427_c, EC 2.8.1.m
   3 H+ + H2S + L-Aspartate4-semialdehyde + 2 Reduced-ferredoxins <-> H2O + Homocysteine + 2 Oxidized-ferredoxins  (cytosol)
Subsystem: L-methionine biosynthesis IV (archaea)

1. Reduced Flavodoxin:Dinitrogen Oxidoreductase (Atp-Hydrolysing), EC 1.19.6.1
   N2 + 6 Reduced-flavodoxins + H2O + ATP + 7 H+ <-> 6 Oxidized-flavodoxins + ADP + Phosphate + 2 NH3  (cytosol)
Subsystem: nitrogen fixation II (flavodoxin)

1. bifurcating [FeFe] hydrogenase, EC 1.12.1.4
   NAD + 2 H2 + 2 Oxidized-ferredoxins <-> NADH + 3 H+ + 2 Reduced-ferredoxins  (cytosol)
Subsystem: hydrogen production I

1. D-glucose transport in via proton symport
   D-Glucose [extracellular] + H+ [extracellular] <-> D-Glucose [cytosol] + H+ [cytosol]
Subsystem: 1,3-propanediol biosynthesis (engineered)

1. R09996
   2 NO <-> O2 + N2  (cytosol)
Subsystem: nitrite-dependent anaerobic methane oxidation